# Cardiolipin Biosynthesis CL(i-13:0/14:0/19:0/23:0) (SMP0231394, PW233137)

Organism: Homo sapiens
Category: Metabolite Pathway / Metabolic

## Reactions among these elements
1. Dihydroxyacetone phosphate + NADH => Glycerol 3-phosphate + NAD; catalyst: Glycerol-3-phosphate dehydrogenase [NAD(+)], cytoplasmic (GPD1)
2. Isotridecanoyl-CoA + Glycerol 3-phosphate => Coenzyme A + LysoPA(i-13:0/0:0); catalyst: Glycerol-3-phosphate acyltransferase (GPAM)

## Proteins
Glycerol-3-phosphate dehydrogenase [NAD(+)], cytoplasmic (GPD1, P21695); 1-Acyl-sn-glycerol-3-phosphate acyltransferase epsilon (AGPAT5, Q9NUQ2); Phosphatidate cytidylyltransferase 2 (CDS2, O95674); CDP-diacylglycerol--glycerol-3-phosphate 3-phosphatidyltransferase, mitochondrial (PGS1, Q32NB8); Phosphatidylglycerophosphatase and protein-tyrosine phosphatase 1 (PTPMT1, Q8WUK0); Cardiolipin synthase (CRLS1, Q9UJA2); Glycerol-3-phosphate acyltransferase

## Genes in the diagram
GPAM

## Metabolites
Coenzyme A; Cytidine monophosphate; Cytidine triphosphate; Dihydroxyacetone phosphate; Glycerol 3-phosphate; Hydrogen Ion; Isotridecanoyl-CoA; LysoPA(i-13:0/0:0); NAD; NADH; PG(16:0/16:0); Phosphate; Pyrophosphate; Tetradecanoyl-CoA ; Water

## Description
Cardiolipin (CL) is an important component of the inner mitochondrial membrane where it constitutes about 20% of the total lipid composition. It is essential for the optimal function of numerous enzymes that are involved in mitochondrial energy metabolism (Wikipedia). Cardiolipin biosynthesis occurs mainly in the mitochondria, but there also exists an alternative synthesis route for CDP-diacylglycerol that takes place in the endoplasmic reticulum. This second route may supplement this pathway. All membrane-localized enzymes are coloured dark green in the image. First, dihydroxyacetone phosphate (or glycerone phosphate) from glycolysis is used by the cytosolic enzyme glycerol-3-phosphate dehydrogenase [NAD(+)] to synthesize sn-glycerol 3-phosphate. Second, the mitochondrial outer membrane enzyme glycerol-3-phosphate acyltransferase esterifies an acyl-group to the sn-1 position of sn-glycerol 3-phosphate to form 1-acyl-sn-glycerol 3-phosphate (lysophosphatidic acid or LPA). Third, the enzyme 1-acyl-sn-glycerol-3-phosphate acyltransferase converts LPA into phosphatidic acid (PA or 1,2-diacyl-sn-glycerol 3-phosphate) by esterifying an acyl-group to the sn-2 position of the glycerol backbone. PA is then transferred to the inner mitochondrial membrane to continue cardiolipin synthesis. Fourth, magnesium-dependent phosphatidate cytidylyltransferase catalyzes the conversion of PA into CDP-diacylglycerol. Fifth, CDP-diacylglycerol--glycerol-3-phosphate 3-phosphatidyltransferase synthesizes phosphatidylglycerophosphate (PGP). Sixth, phosphatidylglycerophosphatase and protein-tyrosine phosphatase dephosphorylates PGP to form phosphatidylglycerol (PG). Last, cardiolipin synthase catalyzes the synthesis of cardiolipin by transferring a phosphatidyl group from a second CDP-diacylglycerol to PG. It requires a divalent metal cation cofactor.

## References
PMID 16678169, PMID 21173190, PMID 22409430, PMID 18238778, PMID 16460752, PMID 24549054, PMID 7772607, PMID 14702039, PMID 17974005